One subsystem of Klebsiella_pneumoniae_MGH_78578_SEED_model (yw595/SEED), a genome-scale metabolic model of Klebsiella pneumoniae subsp. pneumoniae MGH 78578: 5 reactions and 9 genes.

reaction | equation | compartment | EC | gene rule | PMID
2-Phospho-D-glycerate hydro-lyase | 2-Phospho-D-glycerate <=> H2O + Phosphoenolpyruvate | cytosol | 4.2.1.11 | peg.3121 | -
D-Fructose-1,6-bisphosphate 1-phosphohydrolase | H2O + D-fructose-1,6-bisphosphate => Phosphate + H+ + D-fructose-6-phosphate | cytosol | 3.1.3.11 | (peg.4041) or (peg.4641) | -
2-Phospho-D-glycerate 2,3-phosphomutase | 2-Phospho-D-glycerate <=> 3-Phosphoglycerate | cytosol | 5.4.2.4 | (peg.3996) or (peg.4862) or (peg.779) | -
ATP:3-phospho-D-glycerate 1-phosphotransferase | ATP + H+ + 3-Phosphoglycerate <=> ADP + 1,3-Bisphospho-D-glycerate | cytosol | 2.7.2.3 | peg.3360 | -
D-Glyceraldehyde-3-phosphate:NAD+ oxidoreductase(phosphorylating) | NADH + 1,3-Bisphospho-D-glycerate => NAD + Phosphate + Glyceraldehyde3-phosphate | cytosol | 1.2.1.13 | (peg.1216) or (peg.1727) | -

Genes: peg.1216, peg.1727, peg.3121, peg.4041, peg.4641, peg.3996, peg.4862, peg.779, peg.3360

Subsystem: Glycolysis and Gluconeogenesis